One subsystem of The Consensus Genome-Scale Metabolic Model of Yeast (kaistsystemsbiology/MEResource), a genome-scale metabolic model of Saccharomyces cerevisiae S288C: 60 reactions and 58 genes.
The model file names no subsystems; reactions are grouped by the subsystem or pathway that their identifiers have in BiGG, VMH, KEGG or MetaCyc, so a group may be only a fragment of its pathway.

1. 2-dehydropantoate 2-reductase, EC 1.1.1.169
   2-dehydropantoate + H+ + NADPH → (R)-pantoate + NADP(+)  (cytoplasm)
   Genes: PAN5

2. pantothenate synthase, EC 6.3.2.1
   (R)-pantoate + ATP + beta-alanine → (R)-pantothenate + AMP + diphosphate + H+  (cytoplasm)
   Genes: PAN6

3. pantothenate kinase, EC 2.7.1.33
   (R)-pantothenate + ATP → (R)-4'-phosphopantothenic acid + ADP + H+  (cytoplasm)
   Genes: CAB1

4. phosphopantothenate-cysteine ligase, EC 6.3.2.5
   (R)-4'-phosphopantothenic acid + CTP + L-cysteine → CMP + diphosphate + H+ + N-[(R)-4-phosphonopantothenoyl]-L-cysteine  (cytoplasm)
   Genes: CAB2

5. phosphopantothenoylcysteine decarboxylase, EC 4.1.1.36
   H+ + N-[(R)-4-phosphonopantothenoyl]-L-cysteine → carbon dioxide + pantetheine 4'-phosphate  (cytoplasm)
   Genes: (CAB3 and SIS2 and VHS3) or (CAB3 and SIS2) or (CAB3 and VHS3) or CAB3

6. pantetheine-phosphate adenylyltransferase, EC 2.7.7.3
   ATP + H+ + pantetheine 4'-phosphate → 3'-dephospho-CoA + diphosphate  (cytoplasm)
   Genes: CAB4
   Evidence: PMID 19266201

7. dephospho-CoA kinase
   3'-dephospho-CoA + ATP → ADP + coenzyme A + H+  (cytoplasm)

8. 3,4-dihydroxy-2-butanone-4-phosphate synthase, EC 4.1.99.12
   D-ribulose 5-phosphate → 2-hydroxy-3-oxobutyl phosphate + formate + H+  (cytoplasm)
   Genes: RIB3
   Evidence: PMID 12595523

9. riboflavin synthase, EC 2.5.1.78
   2-hydroxy-3-oxobutyl phosphate + 5-amino-6-(D-ribitylamino)uracil → 6,7-dimethyl-8-(1-D-ribityl)lumazine + H+ + 2 H2O + phosphate  (cytoplasm)
   Genes: RIB4

10. riboflavin synthase, EC 2.5.1.9
   2 6,7-dimethyl-8-(1-D-ribityl)lumazine + H+ → 5-amino-6-(D-ribitylamino)uracil + riboflavin  (cytoplasm)
   Genes: RIB5

11. riboflavin kinase, EC 2.7.1.26
   ATP + riboflavin → ADP + FMN + H+  (cytoplasm)
   Genes: FMN1

12. FMN adenylyltransferase, EC 2.7.7.2
   ATP + FMN + H+ → diphosphate + FAD  (cytoplasm)
   Genes: FAD1

13. FMN reductase, EC 1.5.1.39
   FMN + 2 H+ + NADH → FMNH2 + NAD  (cytoplasm)
   Genes: LOT6
   Evidence: PMID 15184374

14. FMN reductase, EC 1.5.1.39
   FMN + 2 H+ + NADPH → FMNH2 + NADP(+)  (cytoplasm)
   Genes: LOT6
   Evidence: PMID 15184374

15. 4-amino-4-deoxychorismate synthase, EC 2.6.1.85
   chorismate + L-glutamine → 4-amino-4-deoxychorismate + L-glutamate  (cytoplasm)
   Genes: ABZ1

16. 4-aminobenzoate synthase, EC 4.1.3.38
   4-amino-4-deoxychorismate → 4-aminobenzoate + H+ + pyruvate  (cytoplasm)
   Genes: ABZ2

17. dihydrofolate synthase, EC 6.3.2.12
   7,8-dihydropteroate + ATP + L-glutamate → ADP + dihydrofolic acid + H+ + phosphate  (cytoplasm)
   Genes: FOL3
   Evidence: PMID 11731153

18. dihydrofolate reductase, EC 1.5.1.3
   dihydrofolic acid + H+ + NADPH → NADP(+) + THF  (cytoplasm)
   Genes: DFR1

19. gamma-glutamylcysteine synthetase, EC 6.3.2.2
   ATP + L-cysteine + L-glutamate → ADP + H+ + L-gamma-glutamyl-L-cysteine + phosphate  (cytoplasm)
   Genes: GSH1

20. glutathione synthetase, EC 6.3.2.3
   ATP + L-gamma-glutamyl-L-cysteine + L-glycine → ADP + glutathione + H+ + phosphate  (cytoplasm)
   Genes: GSH2

21. glutamyl-tRNA synthetase, EC 6.1.1.17
   ATP + L-glutamate + tRNA(Glu) → AMP + diphosphate + Glu-tRNA(Glu)  (cytoplasm)
   Genes: GUS1

22. D-ribulose 5-phosphate,D-glyceraldehyde 3-phosphate pyridoxal 5-phosphate-lyase, EC 4.3.3.6, 3.5.1.2
   D-ribulose 5-phosphate + glyceraldehyde 3-phosphate + L-glutamine ⇌ H+ + 3 H2O + L-glutamate + phosphate + pyridoxal 5'-phosphate  (cytoplasm)
   Genes: SNZ3 or SNZ2

23. 4-hydroxy-L-threonine synthase, EC 4.2.3.1
   4-(phosphonooxy)-L-threonine + H2O → 4-hydroxy-L-threonine + phosphate  (cytoplasm)
   Genes: THR4
   Evidence: PMID 8082795

24. adenosylmethionine-8-amino-7-oxononanoate transaminase, EC 2.6.1.62
   8-amino-7-oxononanoate + S-adenosyl-L-methionine ⇌ 7,8-diaminononanoate + S-adenosyl-4-methylthio-2-oxobutanoate  (cytoplasm)
   Genes: BIO3

25. dethiobiotin synthase, EC 6.3.3.3
   7,8-diaminononanoate + ATP + carbon dioxide ⇌ ADP + dethiobiotin + 3 H+ + phosphate  (cytoplasm)
   Genes: BIO4

26. glutathione oxidoreductase, EC 1.8.1.7
   glutathione disulfide + H+ + NADPH → 2 glutathione + NADP(+)  (cytoplasm)
   Genes: (GRX1 and GLR1) or (GRX3 and GLR1) or (GRX2 and GLR1) or (GRX4 and GLR1)

27. GTP cyclohydrolase I, EC 3.5.4.16
   GTP + H2O → 7,8-dihydroneopterin 3'-triphosphate + formate + H+  (cytoplasm)
   Genes: FOL2

28. dihydroneopterin triphosphate pyrophosphatase
   7,8-dihydroneopterin 3'-triphosphate + H2O → 7,8-dihydroneopterin 3'-phosphate + diphosphate + H+  (cytoplasm)

29. dihydroneopterin monophosphate dephosphorylase, EC 3.6.-.-
   7,8-dihydroneopterin 3'-phosphate + H2O → 7,8-dihydroneopterin + phosphate  (cytoplasm)
   Genes: GET3

30. GTP cyclohydrolase II, EC 3.5.4.25
   GTP + 3 H2O → 2,5-diamino-4-hydroxy-6-(5-phosphoribosylamino)pyrimidine + diphosphate + formate + 2 H+  (cytoplasm)
   Genes: RIB1

31. hydroxyethylthiazole kinase, EC 2.5.1.3, 2.7.1.50
   5-(2-hydroxyethyl)-4-methylthiazole + ATP → 4-methyl-5-(2-phosphonooxyethyl)thiazole + ADP + H+  (cytoplasm)
   Genes: THI6

32. thiamine-phosphate diphosphorylase, EC 2.5.1.3, 2.7.1.50
   4-amino-2-methyl-5-diphosphomethylpyrimidine + 4-methyl-5-(2-phosphonooxyethyl)thiazole + H+ → diphosphate + TMP  (cytoplasm)
   Genes: THI6

33. thiamine-phosphate kinase
   ATP + TMP → ADP + TDP  (cytoplasm)

34. hydroxymethylpyrimidine kinase (ATP), EC 2.7.1.49, 2.7.4.7
   4-amino-5-hydroxymethyl-2-methylpyrimidine + ATP → 4-amino-2-methyl-5-phosphomethylpyrimidine + ADP + H+  (cytoplasm)
   Genes: THI20 or THI21 or THI22

35. phosphomethylpyrimidine kinase, EC 2.7.1.49, 2.7.4.7
   4-amino-2-methyl-5-phosphomethylpyrimidine + ATP → 4-amino-2-methyl-5-diphosphomethylpyrimidine + ADP  (cytoplasm)
   Genes: THI20 or THI21 or THI22
   Evidence: PMID 10383756

36. isopentenyl-diphosphate D-isomerase, EC 5.3.3.2
   isopentenyl diphosphate ⇌ prenyl diphosphate(3-)  (cytoplasm)
   Genes: IDI1

37. dimethylallyltranstransferase, EC 2.5.1.1, 2.5.1.10
   isopentenyl diphosphate + prenyl diphosphate(3-) → diphosphate + geranyl diphosphate  (cytoplasm)
   Genes: ERG20

38. geranyltranstransferase, EC 2.5.1.1, 2.5.1.10
   geranyl diphosphate + isopentenyl diphosphate → farnesyl diphosphate + diphosphate  (cytoplasm)
   Genes: ERG20

39. NAD kinase, EC 2.7.1.23, 2.7.1.86
   ATP + NAD → ADP + H+ + NADP(+)  (cytoplasm)
   Genes: YEF1 or UTR1
   Evidence: PMID 15978040

40. nicotinamidase, EC 3.5.1.19
   H2O + nicotinamide → ammonium + nicotinate  (cytoplasm)
   Genes: PNC1

41. nicotinate-nucleotide diphosphorylase (carboxylating), EC 2.4.2.19
   2 H+ + PRPP + quinolinate → carbon dioxide + diphosphate + nicotinic acid D-ribonucleotide  (cytoplasm)
   Genes: BNA6

42. porphobilinogen synthase, EC 4.2.1.24
   2 5-aminolevulinate → H+ + 2 H2O + porphobilinogen  (cytoplasm)
   Genes: HEM2

43. hydroxymethylbilane synthase, EC 2.5.1.61
   H2O + 4 porphobilinogen → 4 ammonium + preuroporphyrinogen  (cytoplasm)
   Genes: HEM3

44. uroporphyrinogen-III synthase, EC 4.2.1.75
   preuroporphyrinogen → H2O + uroporphyrinogen III  (cytoplasm)
   Genes: HEM4

45. uroporphyrinogen decarboxylase (uroporphyrinogen III), EC 4.1.1.37
   4 H+ + uroporphyrinogen III → 4 carbon dioxide + coproporphyrinogen III  (cytoplasm)
   Genes: HEM12

46. coproporphyrinogen oxidase (O2 required), EC 1.3.3.3
   coproporphyrinogen III + 2 H+ + oxygen → 2 carbon dioxide + 2 H2O + protoporphyrinogen  (cytoplasm)
   Genes: HEM13

47. uroporphyrinogen methyltransferase, EC 2.1.1.107
   2 S-adenosyl-L-methionine + uroporphyrinogen III → H+ + precorrin-2 + 2 S-adenosyl-L-homocysteine  (cytoplasm)
   Genes: MET1

48. sirohydrochlorin dehydrogenase, EC 1.3.1.76, 4.99.1.4
   NAD + precorrin-2 → 2 H+ + NADH + sirohydrochlorin  (cytoplasm)
   Genes: MET8
   Evidence: PMID 11980703

49. sirohydrochlorin ferrochetalase, EC 1.3.1.76, 4.99.1.4
   iron(2+) + sirohydrochlorin → 2 H+ + siroheme  (cytoplasm)
   Genes: MET8
   Evidence: PMID 11980703

50. ribosylnicotinamide kinase, EC 2.7.1.173, 2.7.1.22
   ATP + nicotinamide riboside → ADP + H+ + NMN  (cytoplasm)
   Genes: NRK1
   Evidence: PMID 15137942

51. nicotinamide-nucleotide adenylyltransferase, EC 2.7.7.1, 2.7.7.18
   ATP + H+ + NMN → diphosphate + NAD  (cytoplasm)
   Genes: POF1 or NMA1
   Evidence: PMID 15078171

52. S-formylglutathione hydralase, EC 3.1.2.12
   H2O + S-formylglutathione → formate + glutathione + H+  (cytoplasm)
   Genes: YJL068C

53. pyridoxine kinase, EC 2.7.1.35
   ATP + pyridoxine → ADP + H+ + pyridoxine 5'-phosphate  (cytoplasm)
   Genes: BUD16

54. pyridoxine 5'-phosphate oxidase, EC 1.4.3.5
   oxygen + pyridoxine 5'-phosphate → hydrogen peroxide + pyridoxal 5'-phosphate  (cytoplasm)
   Genes: PDX3

55. chorismate pyruvate lyase
   chorismate → 4-hydroxybenzoate + pyruvate  (cytoplasm)

56. pyridoxal kinase
   ATP + pyridoxal → ADP + H+ + pyridoxal 5'-phosphate  (cytoplasm)
   Genes: BUD17

57. pyrimidine phosphatase
   5-amino-6-(5-phosphoribitylamino)uracil + H2O → 5-amino-6-(D-ribitylamino)uracil + phosphate  (cytoplasm)

58. pyridoxamine 5'-phosphate oxidase, EC 1.4.3.5
   H2O + oxygen + pyridoxamine 5'-phosphate → ammonium + hydrogen peroxide + pyridoxal 5'-phosphate  (cytoplasm)
   Genes: PDX3

59. pyridoxamine kinase
   ATP + pyridoxamine → ADP + H+ + pyridoxamine 5'-phosphate  (cytoplasm)

60. pyridoxamine phosphatase
   H2O + pyridoxamine 5'-phosphate → phosphate + pyridoxamine  (cytoplasm)

Subsystem: Cofactor and Prosthetic Group Biosynthesis